One subsystem of GEM_coregens_L_crispatus_in_MRS (Wannesvb/2025_GEMS_syncom_vagina), a genome-scale metabolic model of an organism or community that the file does not name: 4 reactions and 1 gene.
The model file names no subsystems; reactions are grouped by the subsystem or pathway that their identifiers have in BiGG, VMH, KEGG or MetaCyc, so a group may be only a fragment of its pathway.

1. Butyrate kinase, EC 2.7.2.7
   ATP + Butyrate (n-C4:0) ⇌ ADP + Butanoyl phosphate  (cytosol)

2. Phosphate butyryltransferase, EC 2.3.1.19
   Butanoyl-CoA + Phosphate ⇌ Butanoyl phosphate + CoA  (cytosol)
   Genes: GCF_001563615_1_ASM156361v1_protein_faa_WP_005718704_1

3. 3-Hydroxybutanoyl-CoA:NADP+ oxidoreductase, EC 1.1.1.157, 1.1.1.35
   Acetoacetyl-CoA + H+ + NADPH ⇌ (S)-3-Hydroxybutanoyl-CoA + NADP+  (cytosol)

4. HCO3 equilibration reaction, EC 4.2.1.1
   CO2 + H2O ⇌ H+ + Bicarbonate  (cytosol)
   Genes: none (spontaneous)

Subsystem: Butanoate metabolism